# Taurine and hypotaurine metabolism - Helicobacter pylori oki673
KEGG pathway hpyg00430
Organism: Helicobacter pylori oki673 (Prokaryotes > Bacteria > Campylobacterota > Helicobacter)
The steps and any description are KEGG's general ones. This genome's genes are matched to them by orthology.
Only part of this genome's gene assignments is listed here.
Class: Metabolism > Metabolism of other amino acids

[Phosphate acetyltransferase-acetate kinase pathway, acetyl-CoA => acetate (module M00579, complete in this genome)]
1. Acetyl-CoA <=> Acetyl phosphate. Acetyl-CoA + Orthophosphate <=> CoA + Acetyl phosphate (R00230, EC 2.3.1.8). Catalysed by phosphate acetyltransferase: HPOKI673_04595.
2. Acetyl phosphate <=> Acetate. ATP + Acetate <=> ADP + Acetyl phosphate (R00315, EC 2.7.2.1). Catalysed by acetate kinase: HPOKI673_04590.

[Further reactions]
Taurine => 5-L-Glutamyl-taurine. (5-L-Glutamyl)-peptide + Taurine <=> Peptide + 5-L-Glutamyl-taurine (R01687, EC 2.3.2.2). Catalysed by gamma-glutamyltranspeptidase / glutathione hydrolase: HPOKI673_05555.
L-Alanine <=> Pyruvate. L-Alanine + NAD+ + H2O <=> Pyruvate + Ammonia + NADH + H+ (R00396, EC 1.4.1.1). Catalysed by alanine dehydrogenase: HPOKI673_07705.

[Modules complete in this genome]
Phosphate acetyltransferase-acetate kinase pathway, acetyl-CoA => acetate (M00579)
